NT5001 (franciscozorrilla/melanie_screen_GEMs): Fatty Acid Degradation
Organism: an organism or community that the file does not name
3 reactions and 3 genes.
The model file names no subsystems; reactions are grouped by the subsystem or pathway that their identifiers have in BiGG, VMH, KEGG or MetaCyc, so a group may be only a fragment of its pathway.

1. Acyl-CoA dehydrogenase (butanoyl-CoA), EC 1.3.99.2
   Crotonoyl-CoA + H+ + NADH -> Butanoyl-CoA + NAD+  (cytosol)
   Genes: NZ_AP025240_1_376

2. Acyl-CoA dehydrogenase (hexanoyl-CoA), EC 1.3.1.44
   H+ + Trans-Hex-2-enoyl-CoA + NADH -> Hexanoyl-CoA (n-C6:0CoA) + NAD+  (cytosol)
   Genes: NZ_AP025240_1_376

3. Fatty acid  CoA ligase  tetradecanoate
   ATP + CoA + Tetradecanoate (n-C14:0) -> AMP + Diphosphate + Tetradecanoyl-CoA (n-C14:0CoA)  (cytosol)
   Genes: NZ_AP025240_1_2175 or NZ_AP025240_1_2723

Genes: NZ_AP025240_1_376, NZ_AP025240_1_2175, NZ_AP025240_1_2723